Pathway: beta-Alanine metabolism - Escherichia coli O17:K52:H18 UMN026 (ExPEC)
KEGG pathway eum00410
Organism: Escherichia coli O17:K52:H18 UMN026 (ExPEC) (Prokaryotes > Bacteria > Enterobacteria > Escherichia)
Projected from a reference pathway through KEGG orthologs, so not all of it need apply to this organism.
Class: Metabolism > Metabolism of other amino acids

## Reactions
  Propenoyl-CoA <=> 3-Hydroxypropionyl-CoA. 3-Hydroxypropionyl-CoA <=> Propenoyl-CoA + H2O (R03045, EC 4.2.1.17). Catalysed by 3-hydroxyacyl-CoA dehydrogenase / enoyl-CoA hydratase / 3-hydroxybutyryl-CoA epimerase: yfcX (ECUMN_2680); 3-hydroxyacyl-CoA dehydrogenase / enoyl-CoA hydratase / 3-hydroxybutyryl-CoA epimerase / enoyl-CoA isomerase: fadB (ECUMN_4370).
  beta-Alanine <=> 3-Oxopropanoate. beta-Alanine + 2-Oxoglutarate <=> 3-Oxopropanoate + L-Glutamate (R00908, EC 2.6.1.19). Catalysed by 4-aminobutyrate aminotransferase: puuE (ECUMN_1608); 4-aminobutyrate aminotransferase / (S)-3-amino-2-methylpropionate transaminase / 5-aminovalerate transaminase: gabT (ECUMN_2986).
  beta-Alanine => Pantothenate. ATP + (R)-Pantoate + beta-Alanine <=> AMP + Diphosphate + Pantothenate (R02473, EC 6.3.2.1). Catalysed by pantoate--beta-alanine ligase: panC (ECUMN_0131).
  L-Aspartate => beta-Alanine. L-Aspartate <=> beta-Alanine + CO2 (R00489, EC 4.1.1.11, 4.1.1.15). Catalysed by aspartate 1-decarboxylase: panD (ECUMN_0129); glutamate decarboxylase: gadB (ECUMN_1747), gadA (ECUMN_4018).
  5,6-Dihydrouracil <=> Uracil. 5,6-Dihydrouracil + NAD+ <=> Uracil + NADH + H+ (R00977, EC 1.3.1.1). Catalysed by dihydropyrimidine dehydrogenase (NAD+) subunit PreT: yeiT (ECUMN_2479); dihydropyrimidine dehydrogenase (NAD+) subunit PreA: yeiA (ECUMN_2480).
  5,6-Dihydrouracil <=> 3-Ureidopropionate. 5,6-Dihydrouracil + H2O <=> 3-Ureidopropionate (R02269, EC 3.5.2.2). Catalysed by dihydropyrimidinase: hyuA (ECUMN_3216).
  4-Aminobutyraldehyde => 4-Aminobutanoate. 4-Aminobutyraldehyde + NAD+ + H2O <=> 4-Aminobutanoate + NADH + H+ (R02549, EC 1.2.1.19). Catalysed by aminobutyraldehyde dehydrogenase: ydcW (ECUMN_1692).
